L-isoleucine biosynthesis I (from threonine) in an organism or community that the file does not name
Subsystem of ec042 (PaulineGHG/aucomana), a genome-scale metabolic model of an organism or community that the file does not name. It holds 7 reactions and 15 genes.

- L-isoleucine + 2-oxoglutarate ⇌ L-glutamate + (3S)-3-methyl-2-oxopentanoate in the cytosol. branched-chain amino-acid aminotransferase, encoded by EC042_4148.
- L-threonine → (2Z)-2-aminobut-2-enoate + H2O + H+ in the cytosol. threonine dehydratase biosynthetic (threonine deaminase), encoded by (EC042_3404) or (EC042_3409) or (EC042_4150) or (EC042_1979) or (EC042_2995).
- (2Z)-2-aminobut-2-enoate → 2-iminobutanoate in the cytosol. RXN-15121, no gene assigned.
- 2-iminobutanoate + H2O + H+ → 2-oxobutanoate + ammonium in the cytosol. RXN-15123, no gene assigned.
- H+ + pyruvate + 2-oxobutanoate → (S)-2-aceto-2-hydroxybutanoate + CO2 in the cytosol. 2-aceto-2-hydroxy-butyrate synthase, encoded by (EC042_4025) or (EC042_4026) or (EC042_0080) or (EC042_4147) or (EC042_4146) or (EC042_0079) or (EC042_4756A).
- H+ + (S)-2-aceto-2-hydroxybutanoate + NADPH → (R)-2,3-dihydroxy-3-methylpentanoate + NADP+ in the cytosol. ketol-acid reductoisomerase, encoded by EC042_4152.
- (R)-2,3-dihydroxy-3-methylpentanoate → (3S)-3-methyl-2-oxopentanoate + H2O in the cytosol. 2,3-Dihydroxy-3-methylvalerate dehydratase, encoded by EC042_4149.